iECs_1301 (pascalaldo/bigg_models_data): Transport, Inner Membrane (part 2 of 2)
Organism: an organism or community that the file does not name
324 reactions and 239 genes.

reaction | equation | compartment | EC | gene rule | PMID
H2tpp: hydrogen transport diffusion (periplasm) | H2 [periplasm] ⇌ H2 [cytosol] | several | - | none (spontaneous) | -
HCINNMt2rpp: 3-hydroxycinnamic acid transport via proton symport, reversible (periplasm) | H+ [periplasm] + 3-hydroxycinnamic acid [periplasm] ⇌ H+ [cytosol] + 3-hydroxycinnamic acid [cytosol] | several | - | ECs0408 | -
HISabcpp: L-histidine transport via ABC system (periplasm) | L-Histidine [periplasm] + ATP [cytosol] + H2O [cytosol] → Phosphate [cytosol] + H+ [cytosol] + L-Histidine [cytosol] + ADP [cytosol] | several | 3.6.3.21 | ECs3193 and ECs3191 and ECs3190 and ECs3192 | -
HISt2rpp: L-histidine reversible transport via proton symport (periplasm) | L-Histidine [periplasm] + H+ [periplasm] ⇌ H+ [cytosol] + L-Histidine [cytosol] | several | - | ECs0116 | -
HOMt2pp: L-homoserineserine efflux via proton symport | H+ [periplasm] + L-Homoserine [cytosol] → L-Homoserine [periplasm] + H+ [cytosol] | several | - | ECs0891 or ECs4754 | -
HPPPNt2rpp: 3-(3-hydroxyphenyl)propionate transport via proton symport, reversible (periplasm) | 3-(3-hydroxy-phenyl)propionate [periplasm] + H+ [periplasm] ⇌ H+ [cytosol] + 3-(3-hydroxy-phenyl)propionate [cytosol] | several | - | ECs0408 | -
HYXNtpp: Hypoxanthine transport (periplasm) | Hypoxanthine [periplasm] ⇌ Hypoxanthine [cytosol] | several | - | - | -
ILEabcpp: L-isoleucine transport via ABC system (periplasm) | ATP [cytosol] + L-Isoleucine [periplasm] + H2O [cytosol] → Phosphate [cytosol] + H+ [cytosol] + ADP [cytosol] + L-Isoleucine [cytosol] | several | - | ECs4301 and ECs4302 and ECs4304 and ECs4309 and ECs4303 | -
ILEt2rpp: L-isoleucine reversible transport via proton symport (periplasm) | L-Isoleucine [periplasm] + H+ [periplasm] ⇌ H+ [cytosol] + L-Isoleucine [cytosol] | several | - | ECs0451 | -
INOSTt4pp: Na+/myo-inositol symporter (periplasm) | myo-Inositol [periplasm] + Sodium [periplasm] → myo-Inositol [cytosol] + Sodium [cytosol] | several | - | ECs4620 | -
INSt2pp: inosine transport in via proton symport (periplasm) | Inosine [periplasm] + H+ [periplasm] → Inosine [cytosol] + H+ [cytosol] | several | - | ECs3840 | -
ISETACabcpp: isethionate transport via ABC system (periplasm) | Isethionic acid [periplasm] + ATP [cytosol] + H2O [cytosol] → Isethionic acid [cytosol] + Phosphate [cytosol] + H+ [cytosol] + ADP [cytosol] | several | - | (ECs0419 and ECs0420 and ECs0421) or (ECs1019 and ECs1016 and ECs1017) | -
K2L4Aabcpp: KDO(2)-lipid IV A transport via ABC system (periplasm) | ATP [cytosol] + KDO(2)-lipid IV(A) [cytosol] + H2O [cytosol] → Phosphate [cytosol] + H+ [cytosol] + KDO(2)-lipid IV(A) [periplasm] + ADP [cytosol] | several | - | ECs0997 | -
L-LACt2rpp: L-lactate reversible transport via proton symport (periplasm) | L-Lactate [periplasm] + H+ [periplasm] ⇌ L-Lactate [cytosol] + H+ [cytosol] | several | - | ECs4481 | -
LALADGLUtpp: L-alanyl-D-glutamate transport in via proton symport (periplasm) | L-alanine-D-glutamate [periplasm] + H+ [periplasm] → L-alanine-D-glutamate [cytosol] + H+ [cytosol] | several | - | ECs2343 or ECs4368 or ECs5112 or ECs0734 | -
LALALGLUtpp: L-alanyl-L-glutamate transport in via proton symport (periplasm) | L-alanine-L-glutamate [periplasm] + H+ [periplasm] → L-alanine-L-glutamate [cytosol] + H+ [cytosol] | several | - | ECs2343 or ECs4368 or ECs5112 or ECs0734 | -
LEUabcpp: L-leucine transport via ABC system (periplasm) | L-Leucine [periplasm] + ATP [cytosol] + H2O [cytosol] → Phosphate [cytosol] + H+ [cytosol] + ADP [cytosol] + L-Leucine [cytosol] | several | - | (ECs4301 and ECs4302 and ECs4304 and ECs4309 and ECs4303) or (ECs4301 and ECs4302 and ECs4304 and ECs4305 and ECs4303) | -
LEUt2rpp: L-leucine reversible transport via proton symport (periplasm) | L-Leucine [periplasm] + H+ [periplasm] ⇌ H+ [cytosol] + L-Leucine [cytosol] | several | - | ECs0451 | -
LIPOt2pp: Lipoate transport via proton symport (periplasm) | Lipoate [periplasm] + H+ [periplasm] → H+ [cytosol] + Lipoate [cytosol] | several | - | - | -
LYXt2pp: L-Lyxose transport via proton symport (periplasm) | H+ [periplasm] + L-Lyxose [periplasm] → L-Lyxose [cytosol] + H+ [cytosol] | several | - | rhaT | -
MALDt2_2pp: D-Malate transport via proton symport (2 H) (periplasm) | D-Malate [periplasm] + 2 H+ [periplasm] → 2 H+ [cytosol] + D-Malate [cytosol] | several | - | ECs4408 | -
MALTHXabcpp: maltohexaose transport via ABC system (periplasm) | Maltohexaose [periplasm] + ATP [cytosol] + H2O [cytosol] → Phosphate [cytosol] + Maltohexaose [cytosol] + H+ [cytosol] + ADP [cytosol] | several | - | ECs5017 and ECs5016 and ECs5015 and ECs5018 | -
MALTPTabcpp: maltopentaose transport via ABC system (periplasm) | Maltopentaose [periplasm] + ATP [cytosol] + H2O [cytosol] → Phosphate [cytosol] + H+ [cytosol] + Maltopentaose [cytosol] + ADP [cytosol] | several | - | ECs5017 and ECs5016 and ECs5015 and ECs5018 | -
MALTTRabcpp: Maltotriose transport via ABC system (periplasm) | Maltotriose [periplasm] + ATP [cytosol] + H2O [cytosol] → Phosphate [cytosol] + Maltotriose [cytosol] + H+ [cytosol] + ADP [cytosol] | several | 3.6.3 | ECs5017 and ECs5016 and ECs5015 and ECs5018 | -
MALTTTRabcpp: maltotetraose transport via ABC system (periplasm) | Maltotetraose [periplasm] + ATP [cytosol] + H2O [cytosol] → Maltotetraose [cytosol] + Phosphate [cytosol] + H+ [cytosol] + ADP [cytosol] | several | 3.6.3 | ECs5017 and ECs5016 and ECs5015 and ECs5018 | -
MALTabcpp: maltose transport via ABC system (periplasm) | ATP [cytosol] + Maltose [periplasm] + H2O [cytosol] → Phosphate [cytosol] + Maltose [cytosol] + H+ [cytosol] + ADP [cytosol] | several | 3.6.3.19 | ECs5017 and ECs5016 and ECs5015 and ECs5018 | -
MALTptspp: maltose transport via PEP:Pyr PTS (periplasm) | Phosphoenolpyruvate [cytosol] + Maltose [periplasm] → Pyruvate [cytosol] + Maltose 6'-phosphate [cytosol] | several | - | ECs3289 and ECs2329 and ECs3287 and ECs3288 | -
MAN6Pt6_2pp: Mannose-6-phosphate transport via phosphate antiport (periplasm) | 2 Phosphate [cytosol] + D-Mannose 6-phosphate [periplasm] → 2 Phosphate [periplasm] + D-Mannose 6-phosphate [cytosol] | several | - | ECs4603 | -
MANptspp: D-mannose transport via PEP:Pyr PTS (periplasm) | D-Mannose [periplasm] + Phosphoenolpyruvate [cytosol] → Pyruvate [cytosol] + D-Mannose 6-phosphate [cytosol] | several | - | ECs2527 and ECs2528 and ECs2529 and ECs3287 and ECs3288 | -
MEOHtrpp: Methanol reversible transport via diffusion (periplasm) | Methanol [periplasm] ⇌ Methanol [cytosol] | several | - | none (spontaneous) | -
METDabcpp: D-methionine transport via ABC system (periplasm) | D-Methionine [periplasm] + ATP [cytosol] + H2O [cytosol] → Phosphate [cytosol] + D-Methionine [cytosol] + H+ [cytosol] + ADP [cytosol] | several | - | ECs0200 and ECs0201 and ECs0199 | -
METSOX1abcpp: L-methionine S-oxide transport via ABC system (periplasm) | L-Methionine Sulfoxide [periplasm] + ATP [cytosol] + H2O [cytosol] → Phosphate [cytosol] + H+ [cytosol] + ADP [cytosol] + L-Methionine Sulfoxide [cytosol] | several | - | - | -
METSOX2abcpp: L-methionine R-oxide transport via ABC system (periplasm) | L-methionine-R-sulfoxide [periplasm] + ATP [cytosol] + H2O [cytosol] → Phosphate [cytosol] + H+ [cytosol] + L-methionine-R-sulfoxide [cytosol] + ADP [cytosol] | several | - | - | -
METabcpp: L-methionine transport via ABC system (periplasm) | L-Methionine [periplasm] + ATP [cytosol] + H2O [cytosol] → Phosphate [cytosol] + H+ [cytosol] + ADP [cytosol] + L-Methionine [cytosol] | several | - | ECs0200 and ECs0201 and ECs0199 | -
MNLptspp: mannitol transport via PEP:Pyr PTS (periplasm) | D-Mannitol [periplasm] + Phosphoenolpyruvate [cytosol] → D-Mannitol 1-phosphate [cytosol] + Pyruvate [cytosol] | several | - | ECs4475 and ECs3287 and ECs3288 | -
MNt2pp: manganese (Mn+2) transport in via proton symport (periplasm) | Mn2+ [periplasm] + H+ [periplasm] → Mn2+ [cytosol] + H+ [cytosol] | several | - | ECs3271 | -
MSO3abcpp: methanesulfonate transport via ABC system (periplasm) | methanesulfonate [periplasm] + ATP [cytosol] + H2O [cytosol] → Phosphate [cytosol] + methanesulfonate [cytosol] + H+ [cytosol] + ADP [cytosol] | several | - | ECs1019 and ECs1016 and ECs1017 | -
NACtpp: Nicotinic acid uptake (periplasm) | Nicotinate [periplasm] → Nicotinate [cytosol] | several | - | - | -
NMNPtpp: NMN permease (periplasm) | NMN [periplasm] → NMN [cytosol] | several | - | ECs0779 | -
NMNt7pp: NMN transport via NMN glycohydrolase (periplasm) | NMN [periplasm] + H2O [cytosol] → Nicotinamide [cytosol] + H+ [cytosol] + alpha-D-Ribose 5-phosphate [cytosol] | several | 3.2.2.14 | - | -
OROTt2_2pp: Orotate transport via proton symport (2 H) (periplasm) | Orotate [periplasm] + 2 H+ [periplasm] → Orotate [cytosol] + 2 H+ [cytosol] | several | - | ECs4408 | -
PA120abcpp: phosphatidate transport via ABC system (n-C12:0, periplasm) | 1,2-didodecanoyl-sn-glycerol 3-phosphate [cytosol] + ATP [cytosol] + H2O [cytosol] → 1,2-didodecanoyl-sn-glycerol 3-phosphate [periplasm] + Phosphate [cytosol] + H+ [cytosol] + ADP [cytosol] | several | - | ECs0997 | -
PA140abcpp: phosphatidate transport via ABC system (n-C14:0, periplasm) | 1,2-ditetradecanoyl-sn-glycerol 3-phosphate [cytosol] + ATP [cytosol] + H2O [cytosol] → Phosphate [cytosol] + H+ [cytosol] + 1,2-ditetradecanoyl-sn-glycerol 3-phosphate [periplasm] + ADP [cytosol] | several | - | ECs0997 | -
PA141abcpp: phosphatidate transport via ABC system (n-C14:1, periplasm) | 1,2-ditetradec-7-enoyl-sn-glycerol 3-phosphate [cytosol] + ATP [cytosol] + H2O [cytosol] → 1,2-ditetradec-7-enoyl-sn-glycerol 3-phosphate [periplasm] + Phosphate [cytosol] + H+ [cytosol] + ADP [cytosol] | several | - | ECs0997 | -
PA160abcpp: phosphatidate transport via ABC system (n-C16:0, periplasm) | 1,2-dihexadecanoyl-sn-glycerol 3-phosphate [cytosol] + ATP [cytosol] + H2O [cytosol] → Phosphate [cytosol] + H+ [cytosol] + ADP [cytosol] + 1,2-dihexadecanoyl-sn-glycerol 3-phosphate [periplasm] | several | - | ECs0997 | -
PA161abcpp: phosphatidate transport via ABC system (n-C16:1, periplasm) | 1,2-dihexadec-9-enoyl-sn-glycerol 3-phosphate [cytosol] + ATP [cytosol] + H2O [cytosol] → Phosphate [cytosol] + H+ [cytosol] + 1,2-dihexadec-9-enoyl-sn-glycerol 3-phosphate [periplasm] + ADP [cytosol] | several | - | ECs0997 | -
PA180abcpp: phosphatidate transport via ABC system (n-C18:0, periplasm) | ATP [cytosol] + 1,2-dioctadecanoyl-sn-glycerol 3-phosphate [cytosol] + H2O [cytosol] → Phosphate [cytosol] + H+ [cytosol] + 1,2-dioctadecanoyl-sn-glycerol 3-phosphate [periplasm] + ADP [cytosol] | several | - | ECs0997 | -
PA181abcpp: phosphatidate transport via ABC system (n-C18:1, periplasm) | 1,2-dioctadec-11-enoyl-sn-glycerol 3-phosphate [cytosol] + ATP [cytosol] + H2O [cytosol] → Phosphate [cytosol] + 1,2-dioctadec-11-enoyl-sn-glycerol 3-phosphate [periplasm] + H+ [cytosol] + ADP [cytosol] | several | - | ECs0997 | -
PACALDt2rpp: phenylacetaldehyde reversible transport via proton symport (periplasm) | Phenylacetaldehyde [periplasm] + H+ [periplasm] ⇌ Phenylacetaldehyde [cytosol] + H+ [cytosol] | several | - | - | -
PE120abcpp: phosphatidylethanolamine transport via ABC system (n-C12:0, periplasm) | phosphatidylethanolamine (didodecanoyl, n-C12:0) [cytosol] + ATP [cytosol] + H2O [cytosol] → Phosphate [cytosol] + H+ [cytosol] + phosphatidylethanolamine (didodecanoyl, n-C12:0) [periplasm] + ADP [cytosol] | several | - | ECs0997 | -
PE140abcpp: phosphatidylethanolamine transport via ABC system (n-C14:0, periplasm) | phosphatidylethanolamine (ditetradecanoyl, n-C14:0) [cytosol] + ATP [cytosol] + H2O [cytosol] → Phosphate [cytosol] + H+ [cytosol] + phosphatidylethanolamine (ditetradecanoyl, n-C14:0) [periplasm] + ADP [cytosol] | several | - | ECs0997 | -
PE141abcpp: phosphatidylethanolamine transport via ABC system (n-C14:1, periplasm) | phosphatidylethanolamine (ditetradec-7-enoyl, n-C14:1) [cytosol] + ATP [cytosol] + H2O [cytosol] → Phosphate [cytosol] + phosphatidylethanolamine (ditetradec-7-enoyl, n-C14:1) [periplasm] + H+ [cytosol] + ADP [cytosol] | several | - | ECs0997 | -
PE160abcpp: phosphatidylethanolamine transport via ABC system (n-C16:0, periplasm) | phosphatidylethanolamine (dihexadecanoyl, n-C16:0) [cytosol] + ATP [cytosol] + H2O [cytosol] → Phosphate [cytosol] + H+ [cytosol] + phosphatidylethanolamine (dihexadecanoyl, n-C16:0) [periplasm] + ADP [cytosol] | several | - | ECs0997 | -
PE161abcpp: phosphatidylethanolamine transport via ABC system (n-C16:1, periplasm) | phosphatidylethanolamine (dihexadec-9enoyl, n-C16:1) [cytosol] + ATP [cytosol] + H2O [cytosol] → phosphatidylethanolamine (dihexadec-9enoyl, n-C16:1) [periplasm] + Phosphate [cytosol] + H+ [cytosol] + ADP [cytosol] | several | - | ECs0997 | -
PE180abcpp: phosphatidylethanolamine transport via ABC system (n-C18:0, periplasm) | phosphatidylethanolamine (dioctadecanoyl, n-C18:0) [cytosol] + ATP [cytosol] + H2O [cytosol] → Phosphate [cytosol] + H+ [cytosol] + phosphatidylethanolamine (dioctadecanoyl, n-C18:0) [periplasm] + ADP [cytosol] | several | - | ECs0997 | -
PE181abcpp: phosphatidylethanolamine transport via ABC system (n-C18:1, periplasm) | phosphatidylethanolamine (dioctadec-11-enoyl, n-C18:1) [cytosol] + ATP [cytosol] + H2O [cytosol] → Phosphate [cytosol] + H+ [cytosol] + phosphatidylethanolamine (dioctadec-11-enoyl, n-C18:1) [periplasm] + ADP [cytosol] | several | - | ECs0997 | -
PG120abcpp: phosphatidylglycerol transport via ABC system (n-C12:0, periplasm) | ATP [cytosol] + Phosphatidylglycerol (didodecanoyl, n-C12:0) [cytosol] + H2O [cytosol] → Phosphate [cytosol] + H+ [cytosol] + Phosphatidylglycerol (didodecanoyl, n-C12:0) [periplasm] + ADP [cytosol] | several | - | ECs0997 | -
PG140abcpp: phosphatidylglycerol transport via ABC system (n-C14:0, periplasm) | ATP [cytosol] + Phosphatidylglycerol (ditetradecanoyl, n-C14:0) [cytosol] + H2O [cytosol] → Phosphate [cytosol] + H+ [cytosol] + Phosphatidylglycerol (ditetradecanoyl, n-C14:0) [periplasm] + ADP [cytosol] | several | - | ECs0997 | -
PG141abcpp: phosphatidylglycerol transport via ABC system (n-C14:1, periplasm) | Phosphatidylglycerol (ditetradec-7-enoyl, n-C14:1) [cytosol] + ATP [cytosol] + H2O [cytosol] → Phosphate [cytosol] + H+ [cytosol] + Phosphatidylglycerol (ditetradec-7-enoyl, n-C14:1) [periplasm] + ADP [cytosol] | several | - | ECs0997 | -
PG160abcpp: phosphatidylglycerol transport via ABC system (n-C16:0, periplasm) | ATP [cytosol] + Phosphatidylglycerol (dihexadecanoyl, n-C16:0) [cytosol] + H2O [cytosol] → Phosphate [cytosol] + H+ [cytosol] + ADP [cytosol] + Phosphatidylglycerol (dihexadecanoyl, n-C16:0) [periplasm] | several | - | ECs0997 | -
PG161abcpp: phosphatidylglycerol transport via ABC system (n-C16:1, periplasm) | Phosphatidylglycerol (dihexadec-9-enoyl, n-C16:1) [cytosol] + H2O [cytosol] + ATP [cytosol] → Phosphate [cytosol] + Phosphatidylglycerol (dihexadec-9-enoyl, n-C16:1) [periplasm] + H+ [cytosol] + ADP [cytosol] | several | - | ECs0997 | -
PG180abcpp: phosphatidylglycerol transport via ABC system (n-C18:0, periplasm) | ATP [cytosol] + Phosphatidylglycerol (dioctadecanoyl, n-C18:0) [cytosol] + H2O [cytosol] → Phosphate [cytosol] + H+ [cytosol] + Phosphatidylglycerol (dioctadecanoyl, n-C18:0) [periplasm] + ADP [cytosol] | several | - | ECs0997 | -
PG181abcpp: phosphatidylglycerol transport via ABC system (n-C18:1, periplasm) | Phosphatidylglycerol (dioctadec-11-enoyl, n-C18:1) [cytosol] + H2O [cytosol] + ATP [cytosol] → Phosphate [cytosol] + Phosphatidylglycerol (dioctadec-11-enoyl, n-C18:1) [periplasm] + H+ [cytosol] + ADP [cytosol] | several | - | ECs0997 | -
PGP120abcpp: phosphatidylglycerophosphate transport via ABC system (n-C12:0, periplasm) | Phosphatidylglycerophosphate (didodecanoyl, n-C12:0) [cytosol] + ATP [cytosol] + H2O [cytosol] → Phosphate [cytosol] + ADP [cytosol] + H+ [cytosol] + Phosphatidylglycerophosphate (didodecanoyl, n-C12:0) [periplasm] | several | - | ECs0997 | -
PGP140abcpp: phosphatidylglycerophosphate transport via ABC system (n-C14:0, periplasm) | Phosphatidylglycerophosphate (ditetradecanoyl, n-C14:0) [cytosol] + ATP [cytosol] + H2O [cytosol] → Phosphate [cytosol] + H+ [cytosol] + Phosphatidylglycerophosphate (ditetradecanoyl, n-C14:0) [periplasm] + ADP [cytosol] | several | - | ECs0997 | -
PGP141abcpp: phosphatidylglycerophosphate transport via ABC system (n-C14:1, periplasm) | ATP [cytosol] + H2O [cytosol] + Phosphatidylglycerophosphate (ditetradec-7-enoyl, n-C14:1) [cytosol] → Phosphate [cytosol] + H+ [cytosol] + Phosphatidylglycerophosphate (ditetradec-7-enoyl, n-C14:1) [periplasm] + ADP [cytosol] | several | - | ECs0997 | -
PGP160abcpp: phosphatidylglycerophosphate transport via ABC system (n-C16:0, periplasm) | Phosphatidylglycerophosphate (dihexadecanoyl, n-C16:0) [cytosol] + ATP [cytosol] + H2O [cytosol] → Phosphate [cytosol] + ADP [cytosol] + H+ [cytosol] + Phosphatidylglycerophosphate (dihexadecanoyl, n-C16:0) [periplasm] | several | - | ECs0997 | -
PGP161abcpp: phosphatidylglycerophosphate transport via ABC system (n-C16:1, periplasm) | ATP [cytosol] + H2O [cytosol] + Phosphatidylglycerophosphate (dihexadec-9-enoyl, n-C16:1) [cytosol] → Phosphatidylglycerophosphate (dihexadec-9-enoyl, n-C16:1) [periplasm] + Phosphate [cytosol] + H+ [cytosol] + ADP [cytosol] | several | - | ECs0997 | -
PGP180abcpp: phosphatidylglycerophosphate transport via ABC system (n-C18:0, periplasm) | Phosphatidylglycerophosphate (dioctadecanoyl, n-C18:0) [cytosol] + ATP [cytosol] + H2O [cytosol] → Phosphate [cytosol] + Phosphatidylglycerophosphate (dioctadecanoyl, n-C18:0) [periplasm] + H+ [cytosol] + ADP [cytosol] | several | - | ECs0997 | -
PGP181abcpp: phosphatidylglycerophosphate transport via ABC system (n-C18:1, periplasm) | ATP [cytosol] + Phosphatidylglycerophosphate (dioctadec-11-enoyl, n-C18:1) [cytosol] + H2O [cytosol] → Phosphate [cytosol] + H+ [cytosol] + ADP [cytosol] + Phosphatidylglycerophosphate (dioctadec-11-enoyl, n-C18:1) [periplasm] | several | - | ECs0997 | -
PHEMEabcpp: protoheme transport via ABC system (periplasm) | Protoheme [cytosol] + ATP [cytosol] + H2O [cytosol] → Phosphate [cytosol] + Protoheme [periplasm] + H+ [cytosol] + ADP [cytosol] | several | 3.6.3.41 | ECs3090 and ECs3089 and ECs3088 and ECs3087 and ECs3086 | -
PHEt2rpp: L-phenylalanine reversible transport via proton symport (periplasm) | L-Phenylalanine [periplasm] + H+ [periplasm] ⇌ H+ [cytosol] + L-Phenylalanine [cytosol] | several | - | ECs2077 or ECs0116 or ECs0614 | -
PNTOt4pp: Pantothenate sodium symporter (periplasm) | (R)-Pantothenate [periplasm] + Sodium [periplasm] → (R)-Pantothenate [cytosol] + Sodium [cytosol] | several | - | ECs4130 | -
PPALtpp: propanal transport via channel (periplasm) | Propanal [cytosol] ⇌ Propanal [periplasm] | several | - | - | -
PPAt4pp: Na+/Propionate symporter (periplasm) | Propionate (n-C3:0) [periplasm] + Sodium [periplasm] → Propionate (n-C3:0) [cytosol] + Sodium [cytosol] | several | - | ECs1261 | -
PPPNt2rpp: 3-phenylpropionate transport via proton symport, reversible (periplasm) | Phenylpropanoate [periplasm] + H+ [periplasm] ⇌ Phenylpropanoate [cytosol] + H+ [cytosol] | several | - | ECs3402 | -
PROGLYabcpp: L-Prolinylglycine (Pro-Gly) transport via ABC system (periplasm) | ATP [cytosol] + L-Prolinylglycine [periplasm] + H2O [cytosol] → L-Prolinylglycine [cytosol] + Phosphate [cytosol] + H+ [cytosol] + ADP [cytosol] | several | - | ECs4424 and ECs4423 and ECs4422 and ECs4421 and ECs4420 | -
PROabcpp: L-proline transport via ABC system (periplasm) | L-Proline [periplasm] + ATP [cytosol] + H2O [cytosol] → Phosphate [cytosol] + H+ [cytosol] + L-Proline [cytosol] + ADP [cytosol] | several | - | ECs3540 and ECs3541 and ECs3542 | -
PROt2rpp: L-proline reversible transport via proton symport (periplasm) | L-Proline [periplasm] + H+ [periplasm] ⇌ H+ [cytosol] + L-Proline [cytosol] | several | - | ECs5093 | -
PROt4pp: Na+/Proline-L symporter (periplasm) | Sodium [periplasm] + L-Proline [periplasm] → L-Proline [cytosol] + Sodium [cytosol] | several | - | ECs1261 | -
PSCLYSt2pp: psicoselysine transport via proton symport (periplasm) | psicoselysine [periplasm] + H+ [periplasm] → H+ [cytosol] + psicoselysine [cytosol] | several | - | ECs4221 | -
PTRCabcpp: putrescine transport via ABC system (periplasm) | Putrescine [periplasm] + ATP [cytosol] + H2O [cytosol] → Phosphate [cytosol] + Putrescine [cytosol] + H+ [cytosol] + ADP [cytosol] | several | 3.6.3.31 | (ECs0934 and ECs0935 and ECs0936 and ECs0937) or (ECs1571 and ECs1570 and ECs1500 and ECs1499) or (ECs2044 and ECs2045 and ECs2046 and ECs2047) | -
PTRCORNt7pp: putrescine/ornithine antiporter (periplasm) | Putrescine [periplasm] + Ornithine [cytosol] ⇌ Putrescine [cytosol] + Ornithine [periplasm] | several | - | ECs0720 | -
ARGORNt7pp: arginine/ornithine antiporter (periplasm) | Ornithine [cytosol] + L-Arginine [periplasm] ⇌ Ornithine [periplasm] + L-Arginine [cytosol] | several | - | ECs2311 | -
ARGAGMt7pp: Arginine/agmatine antiport (periplasm) | L-Arginine [periplasm] + Agmatine [cytosol] ⇌ Agmatine [periplasm] + L-Arginine [cytosol] | several | - | ECs5097 | -
ARGt3pp: L-arginine transport out via proton antiport (cytoplasm to periplasm) | L-Arginine [cytosol] + H+ [periplasm] → L-Arginine [periplasm] + H+ [cytosol] | several | - | ECs3794 | -
ARGabcpp: L-arginine transport via ABC system (periplasm) | L-Arginine [periplasm] + ATP [cytosol] + H2O [cytosol] → Phosphate [cytosol] + L-Arginine [cytosol] + H+ [cytosol] + ADP [cytosol] | several | 3.6.3.21 | (ECs3194 and ECs3191 and ECs3190 and ECs3192) or (ECs0946 and ECs0943 and ECs0944 and ECs0947 and ECs0945) | -
ORNabcpp: ornithine transport via ABC system (periplasm) | ATP [cytosol] + H2O [cytosol] + Ornithine [periplasm] → Phosphate [cytosol] + H+ [cytosol] + ADP [cytosol] + Ornithine [cytosol] | several | 3.6.3.21 | ECs3194 and ECs3191 and ECs3190 and ECs3192 | -
PTRCt2pp: putrescine transport in via proton symport | Putrescine [periplasm] + H+ [periplasm] → Putrescine [cytosol] + H+ [cytosol] | several | - | ECs1873 or ECs0720 | -
PYDAMtpp: pyridoxamine import | Pyridoxamine [periplasm] → Pyridoxamine [cytosol] | several | - | - | -
PYDXNtpp: pyridoxine import | Pyridoxine [periplasm] → Pyridoxine [cytosol] | several | - | - | -
PYDXtpp: pyridoxal import | Pyridoxal [periplasm] → Pyridoxal [cytosol] | several | - | - | -
QUIN2tpp: Quinate transport (periplasm) | Quinate [periplasm] ⇌ Quinate [cytosol] | several | - | - | -
RIBabcpp: D-ribose transport via ABC system (periplasm) | D-Ribose [periplasm] + ATP [cytosol] + H2O [cytosol] → Phosphate [cytosol] + H+ [cytosol] + D-Ribose [cytosol] + ADP [cytosol] | several | 3.6.3.17 | (ECs5208 and ECs5205 and ECs5206 and ECs5207) or (ECs4691 and ECs4693 and ECs4692 and ECs4690) | -
RMNtpp: L-rhamnose transport via proton symport (periplasm) | L-Rhamnose [periplasm] + H+ [periplasm] → L-Rhamnose [cytosol] + H+ [cytosol] | several | - | rhaT | -
SBTptspp: D-sorbitol transport via PEP:Pyr PTS (periplasm) | D-Sorbitol [periplasm] + Phosphoenolpyruvate [cytosol] → Pyruvate [cytosol] + D-Sorbitol 6-phosphate [cytosol] | several | - | ECs3287 and ECs3288 and srlA and ECs3560 and srlE | -
SERt2rpp: L-serine reversible transport via proton symport (periplasm) | L-Serine [periplasm] + H+ [periplasm] ⇌ H+ [cytosol] + L-Serine [cytosol] | several | - | ECs3656 or ECs3996 | -
SERt4pp: L-serine via sodium symport (periplasm) | L-Serine [periplasm] + Sodium [periplasm] → L-Serine [cytosol] + Sodium [cytosol] | several | - | ECs3971 | -
SKMt2pp: shikimate transport in via proton symport (periplasm) | Shikimate [periplasm] + H+ [periplasm] → H+ [cytosol] + Shikimate [cytosol] | several | - | ECs2778 | -
SUCptspp: sucrose transport via PEP:Pyr  (periplasm) | Sucrose [periplasm] + Phosphoenolpyruvate [cytosol] → Pyruvate [cytosol] + Sucrose 6-phosphate [cytosol] | several | - | ECs3289 and ECs3300 and ECs3287 and ECs3288 | -
SULFACabcpp: sulfoacetate transport via ABC system (periplasm) | sulfoacetate [periplasm] + ATP [cytosol] + H2O [cytosol] → Phosphate [cytosol] + sulfoacetate [cytosol] + H+ [cytosol] + ADP [cytosol] | several | - | ECs1019 and ECs1016 and ECs1017 | -
TARTt2_3pp: D-tartrate transport via proton symport (3 H) (periplasm) | D-tartrate [periplasm] + 3 H+ [periplasm] → D-tartrate [cytosol] + 3 H+ [cytosol] | several | - | ECs5105 | -
TAURabcpp: taurine transport via ABC system (periplasm) | ATP [cytosol] + Taurine [periplasm] + H2O [cytosol] → Phosphate [cytosol] + Taurine [cytosol] + H+ [cytosol] + ADP [cytosol] | several | 3.6.3.36 | ECs0419 and ECs0420 and ECs0421 | -
TDSR1: thiol:disulfide reductase (DsbC) | fused thiol:disulfide interchange protein (reduced) [cytosol] + protein disulfide isomerase II (oxidized) [periplasm] → protein disulfide isomerase II (reduced) [periplasm] + fused thiol:disulfide interchange protein (oxidized) [cytosol] | several | - | ECs3765 and ECs5117 | -
TDSR2: thiol:disulfide reductase (DsbG) | periplasmic disulfide isomerase/thiol-disulphide oxidase (oxidized) [periplasm] + fused thiol:disulfide interchange protein (reduced) [cytosol] → periplasmic disulfide isomerase/thiol-disulphide oxidase (reduced) [periplasm] + fused thiol:disulfide interchange protein (oxidized) [cytosol] | several | - | ECs5117 and ECs0643 | -
THMDt2pp: thymidine transport in via proton symport (periplasm) | Thymidine [periplasm] + H+ [periplasm] → H+ [cytosol] + Thymidine [cytosol] | several | - | ECs3272 or ECs3840 | -
THMabcpp: thiamine transport via ABC system (periplasm) | Thiamin [periplasm] + ATP [cytosol] + H2O [cytosol] → Phosphate [cytosol] + Thiamin [cytosol] + H+ [cytosol] + ADP [cytosol] | several | - | ECs0072 and ECs0071 and ECs0070 | -
THYMt3pp: thymine transport out via proton antiport (periplasm) | Thymine [cytosol] + H+ [periplasm] → H+ [cytosol] + Thymine [periplasm] | several | - | - | -
TREptspp: trehalose transport via PEP:Pyr PTS (periplasm) | Phosphoenolpyruvate [cytosol] + Trehalose [periplasm] → Pyruvate [cytosol] + alpha,alpha'-Trehalose 6-phosphate [cytosol] | several | 2.7.1.69 | ECs3289 and ECs3287 and ECs3288 and ECs5217 | -
TRPt2rpp: L-tryptophan reversible transport via proton symport (periplasm) | L-Tryptophan [periplasm] + H+ [periplasm] ⇌ L-Tryptophan [cytosol] + H+ [cytosol] | several | - | ECs4042 or ECs4646 or ECs2077 or ECs0116 | -
TYRt2rpp: L-tyrosine reversible transport via proton symport (periplasm) | L-Tyrosine [periplasm] + H+ [periplasm] ⇌ H+ [cytosol] + L-Tyrosine [cytosol] | several | - | ECs2077 or ECs2615 or ECs0116 or ECs0614 | -
URAt2pp: uracil transport in via proton symport (periplasm) | H+ [periplasm] + Uracil [periplasm] → Uracil [cytosol] + H+ [cytosol] | several | - | ECs3359 | -
URAt2rpp: uracil transport in via proton symport, reversible (periplasm) | Uracil [periplasm] + H+ [periplasm] ⇌ Uracil [cytosol] + H+ [cytosol] | several | - | ECs1252 | -
UREAtpp: Urea transport via facilitate diffusion (periplasm) | Urea [periplasm] ⇌ Urea [cytosol] | several | - | ECs4852 | -
URIt2pp: uridine transport in via proton symport (periplasm) | Uridine [periplasm] + H+ [periplasm] → Uridine [cytosol] + H+ [cytosol] | several | - | ECs3272 or ECs3840 | -
VALabcpp: L-valine transport via ABC system (periplasm) | L-Valine [periplasm] + ATP [cytosol] + H2O [cytosol] → Phosphate [cytosol] + L-Valine [cytosol] + H+ [cytosol] + ADP [cytosol] | several | - | ECs4301 and ECs4302 and ECs4304 and ECs4309 and ECs4303 | -
VALt2rpp: L-valine reversible transport via proton symport (periplasm) | L-Valine [periplasm] + H+ [periplasm] ⇌ L-Valine [cytosol] + H+ [cytosol] | several | - | ECs0451 or (ECs3545 and ECs3544) | -
XANt2pp: xanthine transport in via proton symport (periplasm) | Xanthine [periplasm] + H+ [periplasm] → H+ [cytosol] + Xanthine [cytosol] | several | - | ECs4530 or ECs3755 | -
XANtpp: xanthine reversible transport (periplasm) | Xanthine [periplasm] ⇌ Xanthine [cytosol] | several | - | - | -
XYLabcpp: D-xylose transport via ABC system (periplasm) | D-Xylose [periplasm] + ATP [cytosol] + H2O [cytosol] → Phosphate [cytosol] + H+ [cytosol] + D-Xylose [cytosol] + ADP [cytosol] | several | - | ECs4449 and ECs4450 and ECs4451 | -
XYLt2pp: D-xylose transport in via proton symport (periplasm) | D-Xylose [periplasm] + H+ [periplasm] → H+ [cytosol] + D-Xylose [cytosol] | several | - | ECs5014 | -
HEXt2rpp: hexanoate transport via proton symport, reversible (periplasm) | H+ [periplasm] + Hexanoate (n-C6:0) [periplasm] ⇌ H+ [cytosol] + Hexanoate (n-C6:0) [cytosol] | several | - | - | -
DXYLUDtpp: 1-deoxy-d-xyluose transport | 1-deoxy-D-xylulose [periplasm] + H+ [periplasm] → 1-deoxy-D-xylulose [cytosol] + H+ [cytosol] | several | - | - | -
4HTHRtrpp: 4-hydroxy-L-threonine transport | 4-Hydroxy-L-threonine [periplasm] + H+ [periplasm] ⇌ H+ [cytosol] + 4-Hydroxy-L-threonine [cytosol] | several | - | ECs3996 | -
ACGALptspp: N-Acetyl-D-galactosamine transport via PEP:Pyr PTS  (periplasm) | Phosphoenolpyruvate [cytosol] + N-Acetyl-D-galactosamine [periplasm] → Pyruvate [cytosol] + N Acetyl D galactosamine 6 phosphate [cytosol] | several | - | ECs4011 and ECs4012 and ECs4013 and ECs4014 and ECs4015 | -
ARBabcpp: L-arabinose transport via ABC system (periplasm) | ATP [cytosol] + L-Arabinose [periplasm] + H2O [cytosol] → Phosphate [cytosol] + H+ [cytosol] + L-Arabinose [cytosol] + ADP [cytosol] | several | 3.6.3.17 | ECs2609 and ECs2608 and araH | -
ARBt2rpp: L-arabinose transport via proton symport (periplasm) | L-Arabinose [periplasm] + H+ [periplasm] ⇌ H+ [cytosol] + L-Arabinose [cytosol] | several | - | ECs3698 | -
ARBt3ipp: L-arabinose transport via proton antiport (periplasm) | L-Arabinose [cytosol] + H+ [periplasm] → H+ [cytosol] + L-Arabinose [periplasm] | several | - | ECs2135 | -
CADVtpp: Lysine/Cadaverine antiporter (periplasm) | L-Lysine [periplasm] + 1,5-Diaminopentane [cytosol] + H+ [periplasm] → L-Lysine [cytosol] + H+ [cytosol] + 1,5-Diaminopentane [periplasm] | several | - | ECs5114 | -
LYSt3pp: L-lysine transport out via proton antiport (cytoplasm to periplasm) | L-Lysine [cytosol] + H+ [periplasm] → L-Lysine [periplasm] + H+ [cytosol] | several | - | ECs3794 | -
LYSabcpp: L-lysine transport via ABC system (periplasm) | ATP [cytosol] + L-Lysine [periplasm] + H2O [cytosol] → Phosphate [cytosol] + L-Lysine [cytosol] + H+ [cytosol] + ADP [cytosol] | several | 3.6.3.21 | ECs3194 and ECs3191 and ECs3190 and ECs3192 | -
LYSt2pp: L-lysine transport in via proton symport (periplasm) | L-Lysine [periplasm] + H+ [periplasm] → L-Lysine [cytosol] + H+ [cytosol] | several | - | ECs3048 | -
CRNDabcpp: D-carnitine transport via ABC system (periplasm) | D-Carnitine [periplasm] + ATP [cytosol] + H2O [cytosol] → Phosphate [cytosol] + H+ [cytosol] + ADP [cytosol] + D-Carnitine [cytosol] | several | - | ECs3540 and ECs3541 and ECs3542 | -
CRNDt2rpp: D-carnitine outward transport (H+ antiport) | D-Carnitine [periplasm] + H+ [periplasm] ⇌ H+ [cytosol] + D-Carnitine [cytosol] | several | - | ECs5093 | -
CRNt8pp: L-carnitine/D-carnitine antiporter (periplasm) | L-Carnitine [periplasm] + D-Carnitine [cytosol] → D-Carnitine [periplasm] + L-Carnitine [cytosol] | several | - | ECs0043 | -
CYSabc2pp: L-cysteine export via ABC system (cytoplasm to periplasm) | ATP [cytosol] + H2O [cytosol] + L-Cysteine [cytosol] → Phosphate [cytosol] + H+ [cytosol] + L-Cysteine [periplasm] + ADP [cytosol] | several | 3.6.3.21 | ECs0971 and ECs0972 | -
CYSabcpp: L-cysteine uptake via ABC system (periplasm) | ATP [cytosol] + L-Cysteine [periplasm] + H2O [cytosol] → Phosphate [cytosol] + ADP [cytosol] + H+ [cytosol] + L-Cysteine [cytosol] | several | 3.6.3.21 | - | -
CYStpp: L-cysteine export via facilitated transport | L-Cysteine [cytosol] → L-Cysteine [periplasm] | several | - | ECs3444 or ECs2140 | -
FORt2pp: formate transport via proton symport (uptake only, periplasm) | Formate [periplasm] + H+ [periplasm] → H+ [cytosol] + Formate [cytosol] | several | - | ECs0987 or ECs3354 | -
FORtppi: formate transport via diffusion (cytoplasm to periplasm) | Formate [cytosol] → Formate [periplasm] | several | - | ECs0987 or ECs3354 | -
GTHRDabc2pp: glutathione export via ABC system (cytoplasm to periplasm) | Reduced glutathione [cytosol] + ATP [cytosol] + H2O [cytosol] → Phosphate [cytosol] + H+ [cytosol] + Reduced glutathione [periplasm] + ADP [cytosol] | several | - | ECs0971 and ECs0972 | -
GTHRDabcpp: Reduced glutathione via ABC system (periplasm) | Reduced glutathione [periplasm] + ATP [cytosol] + H2O [cytosol] → Reduced glutathione [cytosol] + Phosphate [cytosol] + H+ [cytosol] + ADP [cytosol] | several | - | ECs0908 and ECs0909 and ECs0910 and ECs0911 | -
INDOLEt2pp: Indole transport via proton symport, irreversible (periplasm) | Indole [cytosol] + H+ [cytosol] → H+ [periplasm] + Indole [periplasm] | several | - | (ECs4137 and acrF) and ECs3923 | -
INDOLEt2rpp: Indole transport via proton symport, reversible (periplasm) | Indole [periplasm] + H+ [periplasm] ⇌ Indole [cytosol] + H+ [cytosol] | several | - | ECs4042 | -
LCTSt3ipp: Lactose transport via proton aniport (periplasm) | Lactose [cytosol] + H+ [periplasm] → Lactose [periplasm] + H+ [cytosol] | several | - | ECs3062 or ECs2135 | -
LCTStpp: Lactose transport via proton symport (periplasm) | Lactose [periplasm] + H+ [periplasm] ⇌ H+ [cytosol] + Lactose [cytosol] | several | - | ECs0396 | -
MELIBt2pp: melibiose transport in via symport (periplasm) | Melibiose [periplasm] + H+ [periplasm] → H+ [cytosol] + Melibiose [cytosol] | several | - | ECs5102 | -
MELIBt3ipp: melibiose transport in via antiport (periplasm) | Melibiose [cytosol] + H+ [periplasm] → Melibiose [periplasm] + H+ [cytosol] | several | - | ECs2135 | -
SPMDabcpp: spermidine transport via ABC system (periplasm) | ATP [cytosol] + Spermidine [periplasm] + H2O [cytosol] → Spermidine [cytosol] + Phosphate [cytosol] + H+ [cytosol] + ADP [cytosol] | several | 3.6.3.31 | (ECs1571 and ECs1570 and ECs1500 and ECs1499) or (ECs2044 and ECs2045 and ECs2046 and ECs2047) | -
SPMDt3pp: spermidine transport out via proton antiport (periplasm) | Spermidine [cytosol] + H+ [periplasm] → H+ [cytosol] + Spermidine [periplasm] | several | - | ECs2305 and ECs2306 | -
THRabcpp: L-threonine transport via ABC system (periplasm) | ATP [cytosol] + L-Threonine [periplasm] + H2O [cytosol] → Phosphate [cytosol] + H+ [cytosol] + L-Threonine [cytosol] + ADP [cytosol] | several | - | ECs4301 and ECs4302 and ECs4304 and ECs4309 and ECs4303 | -
THRt2pp: L-threonine efflux transport via proton antiport (periplasm) | L-Threonine [cytosol] + H+ [periplasm] → L-Threonine [periplasm] + H+ [cytosol] | several | - | ECs0891 or ECs4753 | -
THRt2rpp: L-threonine reversible transport via proton symport (periplasm) | L-Threonine [periplasm] + H+ [periplasm] ⇌ H+ [cytosol] + L-Threonine [cytosol] | several | - | ECs3996 | -
THRt4pp: L-threonine  via sodium symport (periplasm) | L-Threonine [periplasm] + Sodium [periplasm] → L-Threonine [cytosol] + Sodium [cytosol] | several | - | ECs3971 | -
DARBt3ipp: D-arabinose transport via proton antiport (periplasm) | D-Arabinose [cytosol] + H+ [periplasm] → D-Arabinose [periplasm] + H+ [cytosol] | several | - | ECs2135 | -
DARBt2rpp: D-arabinose transport via proton symport (periplasm) | D-Arabinose [periplasm] + H+ [periplasm] ⇌ H+ [cytosol] + D-Arabinose [cytosol] | several | - | ECs3698 | -
DARBabcpp: D-arabinose transport via ABC system (periplasm) | D-Arabinose [periplasm] + ATP [cytosol] + H2O [cytosol] → Phosphate [cytosol] + H+ [cytosol] + D-Arabinose [cytosol] + ADP [cytosol] | several | - | ECs2609 and ECs2608 and araH | -